Path2Models BMID000000142488: Phenylalanine metabolism
Organism: Thioalkalivibrio nitratireducens (strain DSM 14787 / UNIQEM 213 / ALEN2)
11 reactions and 8 genes.
The model assigns no subsystems; reactions are grouped by the KEGG pathway of their KEGG reaction, so a group may be only a fragment of its pathway. Arrows are two-way because the pipeline did not curate directions.

reaction | equation | compartment | EC | gene rule | PMID
MNXR32168_i: L-Phenylalanine:2-oxoglutarate aminotransferase | 2-oxoglutarate + L-phenylalanine ⇌ keto-phenylpyruvate + L-glutamate | intracellular | 2.6.1.1, 2.6.1.24, 2.6.1.42, 2.6.1.5, 2.6.1.57, 2.6.1.58, 2.6.1.60, 2.6.1.7, 2.6.1.9 | TVNIR_1810 or TVNIR_2625 or TVNIR_1611 | -
MNXR14849_i: D-Phenylalanine:2-oxoglutarate aminotransferase | 2-oxoglutarate + D-phenylalanine zwitterion ⇌ keto-phenylpyruvate + D-glutamate | intracellular | 2.6.1.21 | TVNIR_2199 | -
MNXR59246_i: D-phenylalanine:acceptor oxidoreductase (deaminating) | H2O + D-phenylalanine zwitterion + an oxidized electron acceptor ⇌ NH4(+) + keto-phenylpyruvate + AH2 | intracellular | 1.4.99.1 | TVNIR_0558 | -
MNXR7121_i: L-phenylalanine:NAD+ oxidoreductase (deaminating) | H2O + NAD(+) + L-phenylalanine ⇌ H(+) + NADH(2-) + NH4(+) + keto-phenylpyruvate | intracellular | 1.4.1.20, 1.4.1.9 | TVNIR_1611 or TVNIR_1810 or TVNIR_2625 | -
MNXR1169_i: trans-cinnamate,NADH:oxygen oxidoreductase (2,3-hydroxylating) | H(+) + NADH(2-) + dioxygen + (2E)-3-phenylprop-2-enoate ⇌ (2E)-3-(cis-5,6-dihydroxycyclohexa-1,3-dien-1-yl)prop-2-enoate + NAD(+) | intracellular | 1.14.12.19 | TVNIR_1838 | -
MNXR4410_i: 3-phenylpropanoate,NADH:oxygen oxidoreductase (2,3-hydroxylating) | H(+) + NADH(2-) + 3-phenylpropionate + dioxygen ⇌ 3-(cis-5,6-dihydroxycyclohexa-1,3-dienyl)propanoate + NAD(+) | intracellular | 1.14.12.19 | TVNIR_1838 | -
MNXR60328_i: (S)-3-hydroxyacyl-CoA:NAD+ oxidoreductase | H(+) + NADH(2-) + 3-oxoadipyl-CoA(5-) ⇌ 3-hydroxyadipyl-CoA + NAD(+) | intracellular | 1.1.1.157, 1.1.1.35 | TVNIR_1036 | -
MNXR60329_i: (3S)-3-hydroxyacyl-CoA hydro-lyase | H2O + 2,3-didehydroadipoyl-CoA ⇌ 3-hydroxyadipyl-CoA | intracellular | 4.2.1.17 | TVNIR_1036 | -
MNXR10200_i: L-Phenylalanine:oxygen oxidoreductase (deaminating) | H2O + dioxygen + L-phenylalanine ⇌ NH4(+) + keto-phenylpyruvate + hydrogen peroxide | intracellular | 1.4.3.2 | TVNIR_1611 or TVNIR_1810 or TVNIR_2625 | -
MNXR8072_i: L-phenylalanine:pyruvate aminotransferase | pyruvate + L-phenylalanine ⇌ keto-phenylpyruvate + L-alanine zwitterion | intracellular | 2.6.1.58 | TVNIR_1611 or TVNIR_1810 or TVNIR_2625 | -
MNXR59176_i: L-Phenylalanine:oxygen 2-oxidoreductase (decarboxylating) | dioxygen + L-phenylalanine ⇌ CO(2) + 2-phenylacetamide | intracellular | 1.11.1.21, 1.11.1.7 | TVNIR_3685 | -